# Cardiolipin Biosynthesis CL(20:2(11Z,14Z)/14:0/22:5(4Z,7Z,10Z,13Z,16Z)/16:1(9Z)) (PW222263)

Organism: Homo sapiens
Category: Metabolic

## Description
Cardiolipin (CL) is an important component of the inner mitochondrial membrane where it constitutes about 20% of the total lipid composition. It is essential for the optimal function of numerous enzymes that are involved in mitochondrial energy metabolism (Wikipedia). Cardiolipin biosynthesis occurs mainly in the mitochondria, but there also exists an alternative synthesis route for CDP-diacylglycerol that takes place in the endoplasmic reticulum. This second route may supplement this pathway. All membrane-localized enzymes are coloured dark green in the image. First, dihydroxyacetone phosphate (or glycerone phosphate) from glycolysis is used by the cytosolic enzyme glycerol-3-phosphate dehydrogenase [NAD(+)] to synthesize sn-glycerol 3-phosphate. Second, the mitochondrial outer membrane enzyme glycerol-3-phosphate acyltransferase esterifies an acyl-group to the sn-1 position of sn-glycerol 3-phosphate to form 1-acyl-sn-glycerol 3-phosphate (lysophosphatidic acid or LPA). Third, the enzyme 1-acyl-sn-glycerol-3-phosphate acyltransferase converts LPA into phosphatidic acid (PA or 1,2-diacyl-sn-glycerol 3-phosphate) by esterifying an acyl-group to the sn-2 position of the glycerol backbone. PA is then transferred to the inner mitochondrial membrane to continue cardiolipin synthesis. Fourth, magnesium-dependent phosphatidate cytidylyltransferase catalyzes the conversion of PA into CDP-diacylglycerol. Fifth, CDP-diacylglycerol--glycerol-3-phosphate 3-phosphatidyltransferase synthesizes phosphatidylglycerophosphate (PGP). Sixth, phosphatidylglycerophosphatase and protein-tyrosine phosphatase dephosphorylates PGP to form phosphatidylglycerol (PG). Last, cardiolipin synthase catalyzes the synthesis of cardiolipin by transferring a phosphatidyl group from a second CDP-diacylglycerol to PG. It requires a divalent metal cation cofactor.

## Proteins
Glycerol-3-phosphate dehydrogenase [NAD(+)], cytoplasmic (GPD1, P21695); 1-Acyl-sn-glycerol-3-phosphate acyltransferase epsilon (AGPAT5, Q9NUQ2); Phosphatidate cytidylyltransferase 2 (CDS2, O95674); CDP-diacylglycerol--glycerol-3-phosphate 3-phosphatidyltransferase, mitochondrial (PGS1, Q32NB8); Phosphatidylglycerophosphatase and protein-tyrosine phosphatase 1 (PTPMT1, Q8WUK0); Cardiolipin synthase (CRLS1, Q9UJA2); Glycerol-3-phosphate acyltransferase

## Genes in the diagram
GPAM

## Metabolites
CDP-DG(22:5(4Z,7Z,10Z,13Z,16Z)/16:1(9Z)); Coenzyme A; Cytidine monophosphate; Cytidine triphosphate; Dihydroxyacetone phosphate; Eicosadienoyl-CoA; Glycerol 3-phosphate; Hydrogen Ion; LysoPA(20:2(11Z,14Z)/0:0); NAD; NADH; PA(20:2(11Z,14Z)/14:0); PG(16:0/16:0); Phosphate; Pyrophosphate; Tetradecanoyl-CoA ; Water

## Reactions among these elements
1. Dihydroxyacetone phosphate + NADH => Glycerol 3-phosphate + NAD; catalysed by Glycerol-3-phosphate dehydrogenase [NAD(+)], cytoplasmic (GPD1)
2. Eicosadienoyl-CoA + Glycerol 3-phosphate => Coenzyme A + LysoPA(20:2(11Z,14Z)/0:0); catalysed by Glycerol-3-phosphate acyltransferase (GPAM)

## References
PMID 16678169, PMID 21173190, PMID 22409430, PMID 18238778